AGORA2 Staphylococcus epidermidis NIH051475: Pyrimidine catabolism
Organism: Staphylococcus epidermidis NIH051475
13 reactions and 15 genes.

- 2-Deoxy-5-hydroxymethylcytidine-5-diphosphate + ATP <=> 2-Deoxy-5-hydroxymethylcytidine-5-triphosphate + ADP in the cytosol. ATP:2-deoxy-5-hydroxymethylcytidine-5-diphosphate phosphotransferase, encoded by ndk [WP_001831235.1].
- dCTP + 2 Water => dUMP + Ammonium + Diphosphate in the cytosol. dCTP aminohydrolase (dUMP-forming), encoded by cdd [WP_001830967.1] or HMPREF1385_RS06960.
- Deoxycytidine + Water + proton => Deoxyuridine + Ammonium in the cytosol. Deoxycytidine Deaminase (EC 3.5.4.5), encoded by (cdd [WP_001830967.1] or HMPREF1385_RS06960) or HMPREF1385_RS09340.
- 5,6-dihydrouracil + Water => N-carbamoyl-beta-alaninate + proton in the cytosol. Dihydropyrimidinase (5, 6-Dihydrouracil) (EC 3.5.2.2), encoded by HMPREF1385_RS01185 or HMPREF1385_RS04250.
- dUTP + Water => dUMP + proton + Diphosphate in the cytosol. DUTP Diphosphatase (EC 3.6.1.-, 3.6.1.23, 3.6.1.9), encoded by EQW00_RS10365 [WP_001832082.1] or HMPREF1385_RS10875.
- 5,6-dihydrouracil + Nicotinamide adenine dinucleotide => proton + Nicotinamide adenine dinucleotide - reduced + uracil in the cytosol. 5, 6-Dihydrouracil:NAD+ Oxidoreductase (EC 1.3.1.1), encoded by HMPREF1385_RS07925 or EQW00_RS07430 [WP_001831297.1].
- hydrogenphosphate + Uridine <=> alpha-D-Ribose 1-phosphate + uracil in the cytosol. Pyrimidine-Nucleoside Phosphorylase (Uracil) (EC 2.4.2.2, 2.4.2.3), encoded by WP_002487880.1 or HMPREF1385_RS00565.
- cytosine + alpha-D-Ribose 1-phosphate <=> Cytidine + hydrogenphosphate in the cytosol. pyrimidine nucleoside phosphorylase cytosine (EC 2.4.2.2), encoded by WP_002487880.1 or HMPREF1385_RS00565.
- Cytidine + Water + proton => Ammonium + Uridine in the cytosol. Cytidine Deaminase (EC 3.5.4.5), encoded by (HMPREF1385_RS06960 or cdd [WP_001830967.1]) or HMPREF1385_RS09340.
- proton + Nicotinamide adenine dinucleotide - reduced + Thymine => 5,6-dihydrothymine + Nicotinamide adenine dinucleotide in the cytosol. 5, 6-Dihydrothymine:NAD+ Oxidoreductase (EC 1.3.1.1), encoded by HMPREF1385_RS07925 or EQW00_RS07430 [WP_001831297.1].
- 5,6-dihydrothymine + Water => 3-Ureidoisobutyrate + proton in the cytosol. Dihydropyrimidinase (Dihydrothymine) (EC 3.5.2.2), encoded by HMPREF1385_RS04250 or HMPREF1385_RS01185.
- ATP + Deoxycytidine => ADP + dCMP + proton in the cytosol. ATP:Deoxycitidine 5-Phosphotransferase (EC 2.7.1.74), encoded by EQW00_RS11010 [WP_001832291.1].
- dCMP + Water + proton => dUMP + Ammonium in the cytosol. dCMP deaminase irreversible, encoded by EQW00_RS06305 [WP_001831274.1] or HMPREF1385_RS06860.